47671.4 (emmamglass/ProbioticsAndWomensHealth): Taurine and hypotaurine metabolism
Organism: Lautropia mirabilis
4 reactions and 5 genes.
The model file names no subsystems; reactions are grouped by the subsystem or pathway that their identifiers have in BiGG, VMH, KEGG or MetaCyc, so a group may be only a fragment of its pathway.
Identifiers like achr:C2U31_11105 are KEGG genes, often of other species, which seem to stand in for this genome's matching genes.

1. Acetate Kinase (Ec:2.7.2.1) (rxn34299_c), EC 2.7.2.15
   ATP + Acetate ⇌ Acetylphosphate + ADP  (cytosol)
   Genes: achr:C2U31_11105 or lmir:NCTC12852_02305

2. Acetyl-Coa:Phosphate Acetyltransferase (rxn34298_c), EC 2.3.1.8
   Phosphate + Acetyl-CoA ⇌ CoA + Acetylphosphate  (cytosol)
   Genes: lmir:NCTC12852_01190

3. Acetyl-Phosphate:Sulfite S-Acetyltransferase (Acyl-Phosphate (rxn32073_c), EC 2.3.3.15
   Sulfoacetaldehyde + Phosphate → Sulfite + Acetylphosphate  (cytosol)
   Genes: lmir:NCTC12852_01189

4. (5-L-Glutamyl)-Peptide:Taurine 5-Glutamyltransferase (rxn06025_c), EC 2.3.2.2
   Taurine + (5-L-Glutamyl)-peptide ⇌ 5-Glutamyl-taurine + Peptide  (cytosol)
   Genes: lmir:NCTC12852_02389

Genes: achr:C2U31_11105, lmir:NCTC12852_02305, lmir:NCTC12852_01189, lmir:NCTC12852_01190, lmir:NCTC12852_02389